AGORA2 Escherichia coli TA124: Tryptophan metabolism
Organism: Escherichia coli TA124
11 reactions and 13 genes.

- 2 Acetyl-CoA <=> Acetoacetyl-CoA + CoA in the cytosol. Acetyl Coenzyme A C-Acetyltransferase (EC 2.3.1.9), encoded by (ESRG_RS08300 or ESRG_RS01045 or ESRG_RS03175) or (ESRG_RS08300 or ESRG_RS01045 or ESRG_RS20155 or ESRG_RS03175).
- chorismate + L-glutamine => anthranilate + L-glutamate + H+ + Pyruvate in the cytosol. anthranilate synthase (EC 4.1.3.27), encoded by 656435.3.3619_1.peg or 656435.3.3620_2_5.peg.
- anthranilate + 5-Phospho-alpha-D-ribose 1-diphosphate => Diphosphate + N-(5-Phospho-D-ribosyl)anthranilate in the cytosol. anthranilate phosphoribosyltransferase (EC 2.4.2.18), encoded by 656435.3.3620_2_5.peg.
- N-(5-Phospho-D-ribosyl)anthranilate <=> 1-(2-Carboxyphenylamino)-1-deoxy-D-ribulose 5-phosphate in the cytosol. phosphoribosylanthranilate isomerase (EC 5.3.1.24), encoded by 656435.3.3621_9_6.peg.
- 1-(2-Carboxyphenylamino)-1-deoxy-D-ribulose 5-phosphate + H+ => C-(3-Indolyl)-glycerol 3-phosphate + CO2 + H2O in the cytosol. indole-3-glycerol-phosphate synthase (EC 4.1.1.48), encoded by 656435.3.3621_9_6.peg.
- C-(3-Indolyl)-glycerol 3-phosphate + L-serine => Glyceraldehyde 3-phosphate + H2O + L-tryptophan in the cytosol. tryptophan synthase (indoleglycerol phosphate) (EC 4.2.1.20), encoded by 656435.3.3622_11.peg or 656435.3.3623_10.peg.
- C-(3-Indolyl)-glycerol 3-phosphate <=> Glyceraldehyde 3-phosphate + Indole in the cytosol. (1S,2R)-1-C-(indol-3-yl)glycerol 3-phosphate (EC 4.2.1.20), encoded by ESRG_RS05395 and ESRG_RS05390.
- Indole + L-serine => H2O + L-tryptophan in the cytosol. tryptophan synthase (indole) (EC 4.2.1.122, 4.2.1.20), encoded by ESRG_RS05390 and ESRG_RS05395.
- O2 + L-tryptophan => CO2 + H2O + Indole-3-acetamide in the cytosol. Tryptophan 2-monooxygenase (EC 1.13.12.3), no gene assigned.
- H2O + L-tryptophan => Indole + Ammonium + Pyruvate in the cytosol. Tryptophanase (L-tryptophan) irreversible, no gene assigned.
- chorismate + Ammonium => anthranilate + H2O + H+ + Pyruvate in the cytosol. anthranilate synthase 2 (EC 4.1.3.27), encoded by ESRG_RS05410 and ESRG_RS05405.

Genes: ESRG_RS08300, ESRG_RS01045, ESRG_RS03175, ESRG_RS20155, 656435.3.3620_2_5.peg, 656435.3.3619_1.peg, ESRG_RS05410, ESRG_RS05405, 656435.3.3621_9_6.peg, 656435.3.3622_11.peg, 656435.3.3623_10.peg, ESRG_RS05390, ESRG_RS05395